C5-Branched dibasic acid metabolism in Ralstonia solanacearum (strain GMI1000)
Subsystem of Path2Models BMID000000141032, a genome-scale metabolic model of Ralstonia solanacearum (strain GMI1000). It holds 6 reactions and 14 genes.
The model assigns no subsystems; reactions are grouped by the KEGG pathway of their KEGG reaction, so a group may be only a fragment of its pathway. Arrows are two-way because the pipeline did not curate directions.

reaction | equation | compartment | EC | gene rule | PMID
R03898 | H2O + citraconate(2-) <-> D-erythro-3-methylmalate(2-) | intracellular | 4.2.1.35 | RSc1989 or RSc1990 | -
(2R,3S)-3-methylmalate:NAD+ oxidoreductase | NADH(2-) + CO(2) + 2-oxobutanoate <-> D-erythro-3-methylmalate(2-) + NAD(+) | intracellular | 1.1.1.85, 1.1.1.n5 | RSc1988 or RSp0329 | -
(R)-2-Methylmalate hydro-lyase | H2O + citraconate(2-) <-> D-citramalate(2-) | intracellular | 4.2.1.35 | RSc1989 or RSc1990 | -
pyruvate:pyruvate acetaldehydetransferase (decarboxylating) | H(+) + 2 pyruvate <-> CO(2) + 2-acetyllactate | intracellular | 2.2.1.6, 4.1.3.18 | RSc1353 or RSc2076 or RSc2077 or MetaCyc_GCVU_1260_MONOMER or MetaCyc_GCVU_1375_MONOMER or MetaCyc_GCVU_2113_MONOMER or MetaCyc_GCVU_2114_MONOMER | -
4-hydroxy-4-methyl-2-oxoglutarate pyruvate-lyase (pyruvate-forming) | 2 pyruvate <-> 4-hydroxy-4-methyl-2-oxoglutarate(2-) | intracellular | 4.1.3.17 | RS03175 | -
Itaconate:CoA ligase (ADP-forming) | CoA + itaconate(2-) + ATP <-> itaconyl-CoA(5-) + ADP + phosphate | intracellular | 6.2.1.5 | RSc0554 or RSc0555 | -